Valine, leucine and isoleucine degradation in an organism or community that the file does not name
Subsystem of SRR9219863.asm1 (Gibbons-Lab/2021_microbiome_course_data), a genome-scale metabolic model of an organism or community that the file does not name. It holds 12 reactions and 20 genes.
The model file names no subsystems; reactions are grouped by the subsystem or pathway that their identifiers have in BiGG, VMH, KEGG or MetaCyc, so a group may be only a fragment of its pathway.

1. Methylcrotonoyl-CoA carboxylase, EC 6.4.1.4
   3-Methylbut-2-enoyl-CoA + ATP + Bicarbonate → 3-Methylglutaconyl-CoA + ADP + H+ + Phosphate  (cytosol)
   Genes: k141_1079_275 and k141_1251_2

2. Methylglutaconyl-CoA hydratase, EC 4.2.1.18
   3-Methylglutaconyl-CoA + H2O ⇌ Hydroxymethylglutaryl CoA  (cytosol)
   Genes: k141_37_8 or k141_949_80

3. MCTC_1
   3-Methylbut-2-enoyl-CoA + ATP + Bicarbonate → 3-Methylglutaconyl-CoA + ADP + Phosphate + H+  (cytosol)
   Genes: k141_716_62

4. 2-oxoisovalerate dehydrogenase (acylating; 4-methyl-2-oxopentaoate), EC 1.2.1.25
   4-Methyl-2-oxopentanoate + CoA + NAD+ ⇌ CO2 + Isovaleryl-CoA + NADH  (cytosol)
   Genes: (k141_1376_32 and k141_766_66) or (k141_204_25 and k141_204_26) or (k141_204_26 and k141_766_66)

5. 2-oxoisovalerate dehydrogenase (acylating; 3-methyl-2-oxobutanoate), EC 1.2.1.25
   3-Methyl-2-oxobutanoate + CoA + NAD+ → CO2 + Isobutyryl-CoA + NADH  (cytosol)
   Genes: (k141_1376_32 and k141_766_66) or (k141_204_25 and k141_204_26) or (k141_204_26 and k141_766_66)

6. R02661
   FAD + Isobutyryl-CoA ⇌ 2-Methylprop-2-enoyl-CoA + FADH2  (cytosol)
   Genes: k141_677_21

7. 3-hydroxyacyl-CoA dehydratase (3-hydroxyisobutyryl-CoA) (mitochondria), EC 4.2.1.17
   2-Methylprop-2-enoyl-CoA + H2O → (S)-3-Hydroxyisobutyryl-CoA  (cytosol)
   Genes: k141_37_7 or k141_37_8 or k141_745_13

8. 2-oxoisovalerate dehydrogenase (acylating; 3-methyl-2-oxopentanoate), EC 1.2.1.25
   (S)-3-Methyl-2-oxopentanoate + CoA + NAD+ → 2-Methylbutanoyl-CoA + CO2 + NADH  (cytosol)
   Genes: (k141_1376_32 and k141_766_66) or (k141_204_25 and k141_204_26) or (k141_204_26 and k141_766_66)

9. 2-oxoisovalerate dehydrogenase (acylating; 3-methyl-2-oxopentanoate), EC 1.3.99.3
   2-Methylbutanoyl-CoA + FAD → Trans-2-Methylbut-2-enoyl-CoA + FADH2  (cytosol)
   Genes: k141_677_21

10. 2 Methylprop 2 enoyl CoA  2 Methylbut 2 enoyl CoA, EC 4.2.1.17
   Trans-2-Methylbut-2-enoyl-CoA + H2O → (S)-3-Hydroxy-2-methylbutyryl-CoA  (cytosol)
   Genes: k141_37_7 or k141_37_8 or k141_745_13

11. 3 hydroxyacyl CoA dehydrogenase  2 Methylacetoacetyl CoA, EC 1.1.1.178, 1.1.1.35
   (S)-3-Hydroxy-2-methylbutyryl-CoA + NAD+ ⇌ 2-Methyl-3-acetoacetyl-CoA + H+ + NADH  (cytosol)
   Genes: k141_37_9 or k141_499_60 or k141_716_80 or k141_887_117

12. 2-Methylacetyl-CoA thiolase, EC 2.3.1.16, 2.3.1.9
   2-Methyl-3-acetoacetyl-CoA + CoA → Acetyl-CoA + Propanoyl-CoA  (cytosol)
   Genes: k141_1164_174 or k141_37_11 or k141_716_79 or k141_745_88

Genes: k141_677_21, k141_37_7, k141_37_8, k141_745_13, k141_37_9, k141_499_60, k141_716_80, k141_887_117, k141_1164_174, k141_37_11, k141_716_79, k141_745_88, k141_1079_275, k141_1251_2, k141_716_62, k141_949_80, k141_1376_32, k141_766_66, k141_204_25, k141_204_26